Cardiolipin Biosynthesis CL(8:0/10:0/19:0/22:0) (SMP0226372)

Organism: Homo sapiens
Category: Metabolite Pathway / Metabolic

Summary:
Cardiolipin (CL) is an important component of the inner mitochondrial membrane where it constitutes about 20% of the total lipid composition. It is essential for the optimal function of numerous enzymes that are involved in mitochondrial energy metabolism (Wikipedia). Cardiolipin biosynthesis occurs mainly in the mitochondria, but there also exists an alternative synthesis route for CDP-diacylglycerol that takes place in the endoplasmic reticulum. This second route may supplement this pathway. All membrane-localized enzymes are coloured dark green in the image. First, dihydroxyacetone phosphate (or glycerone phosphate) from glycolysis is used by the cytosolic enzyme glycerol-3-phosphate dehydrogenase [NAD(+)] to synthesize sn-glycerol 3-phosphate. Second, the mitochondrial outer membrane enzyme glycerol-3-phosphate acyltransferase esterifies an acyl-group to the sn-1 position of sn-glycerol 3-phosphate to form 1-acyl-sn-glycerol 3-phosphate (lysophosphatidic acid or LPA). Third, the enzyme 1-acyl-sn-glycerol-3-phosphate acyltransferase converts LPA into phosphatidic acid (PA or 1,2-diacyl-sn-glycerol 3-phosphate) by esterifying an acyl-group to the sn-2 position of the glycerol backbone. PA is then transferred to the inner mitochondrial membrane to continue cardiolipin synthesis. Fourth, magnesium-dependent phosphatidate cytidylyltransferase catalyzes the conversion of PA into CDP-diacylglycerol. Fifth, CDP-diacylglycerol--glycerol-3-phosphate 3-phosphatidyltransferase synthesizes phosphatidylglycerophosphate (PGP). Sixth, phosphatidylglycerophosphatase and protein-tyrosine phosphatase dephosphorylates PGP to form phosphatidylglycerol (PG). Last, cardiolipin synthase catalyzes the synthesis of cardiolipin by transferring a phosphatidyl group from a second CDP-diacylglycerol to PG. It requires a divalent metal cation cofactor.

References:
PMID 16678169, PMID 21173190, PMID 22409430, PMID 18238778, PMID 24549054, PMID 7772607, PMID 14702039, PMID 17974005